chitin degradation II (Vibrio) in an organism or community that the file does not name
Subsystem of Generated from BioCyc Pathway/Genome Database (djinnome/ecol316435-wgscyc), a genome-scale metabolic model of an organism or community that the file does not name. It holds 3 reactions.
The model file names no subsystems; reactions are grouped by the subsystem or pathway that their identifiers have in BiGG, VMH, KEGG or MetaCyc, so a group may be only a fragment of its pathway.

reaction | equation | compartment | EC | gene rule | PMID
RXN-12623: N,N'-diacetylchitobiose synthase | a chitodextrin: + H2O: H2O => N,N'-diacetylchitobiose: C16H28N2O11 | CCO-CYTOSOL | - | - | -
RXN-12625: Hexosaminidase | N,N'-diacetylchitobiose: C16H28N2O11 + H2O: H2O => 2 N-acetyl-D-glucosamine: C8H15NO6 | CCO-CYTOSOL | - | - | -
RXN-12626: chitotriose beta-N-acetylglucosaminidase | chitotriose: C24H41N3O16 + H2O: H2O => N,N'-diacetylchitobiose: C16H28N2O11 + N-acetyl-D-glucosamine: C8H15NO6 | CCO-CYTOSOL | - | - | -